AGORA2 Yersinia enterocolitica subsp palearctica YE P1: Thiamine metabolism
Organism: Yersinia enterocolitica subsp palearctica YE P1
14 reactions and 21 genes.

reaction | equation | compartment | EC | gene rule | PMID
4-amino-5-hydroxymethyl-2-methylpyrimidine synthetase | 5-amino-1-(5-phospho-D-ribosyl)imidazole + H2O → 4-Amino-5-hydroxymethyl-2-methylpyrimidine + glycolaldehyde + 0.5 O2 + phosphate | cytosol | - | YEP1_RS04445 | -
hydroxymethylpyrimidine kinase (ATP) | 4-Amino-5-hydroxymethyl-2-methylpyrimidine + ATP → 4-Amino-2-methyl-5-phosphomethylpyrimidine + ADP + H+ | cytosol | 2.7.1.49 | YEP1_RS00600 | -
phosphomethylpyrimidine kinase | 4-Amino-2-methyl-5-phosphomethylpyrimidine + ATP → 2-Methyl-4-amino-5-hydroxymethylpyrimidine diphosphate + ADP | cytosol | 2.7.4.7 | 1329363.3.4303_18.peg | -
thiamine-phosphate diphosphorylase | 2-Methyl-4-amino-5-hydroxymethylpyrimidine diphosphate + 4-Methyl-5-(2-phosphoethyl)-thiazole + H+ → Diphosphate + Thiamin monophosphate | cytosol | 2.5.1.3 | YEP1_RS04450 | -
thiamine-phosphate kinase | ATP + Thiamin monophosphate → ADP + Thiamine diphosphate | cytosol | 2.7.4.16 | YEP1_RS11050 or WP_005166506.1 | -
Thiamine-phosphate diphosphorylase | 2-Methyl-4-amino-5-hydroxymethylpyrimidine diphosphate + 4-Methyl-5-[2-(phosphonooxy)ethyl]-1,3-thiazole-2-carboxylate + 2 H+ ⇌ CO2 + Diphosphate + Thiamin monophosphate | cytosol | - | 1329363.3.3477_5.peg | -
4-amino-2-methyl-5-phosphomethylpyrimidine synthetase | 5-amino-1-(5-phospho-D-ribosyl)imidazole + H2O + NAD+ → 4-Amino-2-methyl-5-phosphomethylpyrimidine + 2 Formate + 3 H+ + NADH | cytosol | - | - | -
4-amino-2-methyl-5-phosphomethylpyrimidine synthetase | 5-amino-1-(5-phospho-D-ribosyl)imidazole + S-Adenosyl-L-methionine → 4-Amino-2-methyl-5-phosphomethylpyrimidine + carbon monoxide + 5-Deoxyadenosine + Formate + 2 H+ + L-methionine | cytosol | - | 1329363.3.3478_16.peg | -
tRNA uracil 4-sulfurtransferase | Adenylyl-[ThiS protein] + S-sulfanylcysteine-[IscS protein] + NADPH ⇌ AMP + HS-[IscS protein] + NADP+ + Thiocarboxy-[ThiS protein] | cytosol | - | 1329363.3.2052_15.peg | -
Thiazole synthase | 1-deoxy-D-xylulose 5-phosphate + Iminoglycine + Thiocarboxy-[ThiS protein] ⇌ 2-[(2R,5Z)-2-Carboxy-4-methylthiazol-5(2H)-ylidene]ethyl phosphate + 2 H2O + H+ + [ThiS protein] | cytosol | - | 1329363.3.3474.peg | -
thiazole phosphate synthesis | ATP + L-cysteine + 1-deoxy-D-xylulose 5-phosphate + L-tyrosine → 4-Hydroxy-benzyl alcohol + 4-Methyl-5-(2-phosphoethyl)-thiazole + L-alanine + AMP + CO2 + H2O + H+ + Diphosphate | cytosol | - | WP_032899846.1 and unknown gene and YEP1_RS04460 and YEP1_RS04455 and YEP1_RS04465 and unknown gene | -
thiamine kinase | ATP + Thiamin → ADP + H+ + Thiamin monophosphate | cytosol | 2.7.1.89 | (YEP1_RS17920 or WP_005157990.1) or WP_005157439.1 | -
thiaminase | H2O + Thiamin → 4-Amino-5-hydroxymethyl-2-methylpyrimidine + 4-Methyl-5-(2-hydroxyethyl)-thiazole + H+ | cytosol | 3.5.99.2 | WP_005163359.1 or YEP1_RS11885 | -
hydroxyethylthiazole kinase | 4-Methyl-5-(2-hydroxyethyl)-thiazole + ATP → 4-Methyl-5-(2-phosphoethyl)-thiazole + ADP + H+ | cytosol | 2.7.1.50 | YEP1_RS09555 or WP_005157239.1 | -

Genes: YEP1_RS04445, 1329363.3.3478_16.peg, 1329363.3.3474.peg, YEP1_RS09555, WP_005157239.1, YEP1_RS00600, 1329363.3.4303_18.peg, 1329363.3.2052_15.peg, WP_032899846.1, YEP1_RS04460, YEP1_RS04455, YEP1_RS04465, YEP1_RS17920, WP_005157990.1, WP_005157439.1, WP_005163359.1, YEP1_RS11885, YEP1_RS11050, WP_005166506.1, YEP1_RS04450, 1329363.3.3477_5.peg